Reactions with no subsystem in an organism or community that the file does not name (part 59 of 107)
Subsystem of modelKMX_EST (edkerk/pcSecYeastSpecies), a genome-scale metabolic model of an organism or community that the file does not name. It holds 17129 reactions and 738 genes.

reaction | equation | compartment | EC | gene rule | PMID
KLMA_40009 signal peptide recognition | KLMA 40009 peptide -> KLMA 40009 translocate 1 | cytoplasm | - | - | -
KLMA_40009 signal peptide recognition | KLMA 40009 translocate 1 -> KLMA 40009 translocate 2 | cytoplasm | - | - | -
Biding of KLMA_40009-SRPC-SRC to the translocator SEC61C SRCPC and SRC dissociation | 2 H2O + 2 GTP + KLMA 40009 translocate 2 -> H+ + 2 phosphate + 2 GDP + KLMA 40009 translocate 3 | cytoplasm | - | - | -
Biding of KLMA_40009-SRPC-SRC to the translocator SEC61C alternative SRCPC and SRC dissociation | 2 H2O + 2 GTP + KLMA 40009 translocate 2 -> H+ + 2 phosphate + 2 GDP + KLMA 40009 translocate 3 | cytoplasm | - | - | -
KLMA_40016 folding into c | KLMA 40016 peptide -> KLMA 40016 folding | cytoplasm | - | - | -
KLMA_40016 Misfolding | KLMA 40016 folding -> KLMA 40016 misfolding | cytoplasm | - | - | -
KLMA_40016 Misfolding | KLMA 40016 misfolding -> KLMA 40016 subunit | cytoplasm | - | - | -
r_KLMA_40016_subunit_degradation | 578 ATP + 578 H2O + KLMA 40016 subunit -> 578 H+ + 578 ADP + 578 phosphate + 32 L-glycine + 39 L-serine + 29 L-glutamate + 9 L-glutamine + 31 L-aspartate + 40 L-alanine + 10 L-asparagine + 14 L-arginine + 23 L-threonine + 4 L-cysteine + 6 L-tryptophan + 10 L-methionine + 45 L-leucine + 32 L-valine + 28 L-isoleucine + 35 L-lysine + 21 L-proline + 6 L-histidine + 11 L-phenylalanine + 21 L-tyrosine | cytoplasm | - | - | -
KLMA_40018 folding into c | KLMA 40018 peptide -> KLMA 40018 folding | cytoplasm | - | - | -
KLMA_40018 Misfolding | KLMA 40018 folding -> KLMA 40018 misfolding | cytoplasm | - | - | -
KLMA_40018 Misfolding | KLMA 40018 misfolding -> KLMA 40018 subunit | cytoplasm | - | - | -
r_KLMA_40018_subunit_degradation | 1684 ATP + 1684 H2O + KLMA 40018 subunit -> 1684 H+ + 1684 ADP + 1684 phosphate + 115 L-glycine + 99 L-serine + 81 L-glutamate + 43 L-glutamine + 84 L-aspartate + 81 L-alanine + 65 L-asparagine + 60 L-arginine + 82 L-threonine + 17 L-cysteine + 6 L-tryptophan + 26 L-methionine + 105 L-leucine + 91 L-valine + 101 L-isoleucine + 66 L-lysine + 60 L-proline + 31 L-histidine + 57 L-phenylalanine + 27 L-tyrosine | cytoplasm | - | - | -
KLMA_40019 signal peptide recognition | KLMA 40019 peptide -> KLMA 40019 translocate 1 | cytoplasm | - | - | -
KLMA_40019 signal peptide recognition | KLMA 40019 translocate 1 -> KLMA 40019 translocate 2 | cytoplasm | - | - | -
Biding of KLMA_40019-SRPC-SRC to the translocator SEC61C SRCPC and SRC dissociation | 2 H2O + 2 GTP + KLMA 40019 translocate 2 -> H+ + 2 phosphate + 2 GDP + KLMA 40019 translocate 3 | cytoplasm | - | - | -
Biding of KLMA_40019-SRPC-SRC to the translocator SEC61C alternative SRCPC and SRC dissociation | 2 H2O + 2 GTP + KLMA 40019 translocate 2 -> H+ + 2 phosphate + 2 GDP + KLMA 40019 translocate 3 | cytoplasm | - | - | -
KLMA_40026 folding into c | KLMA 40026 peptide -> KLMA 40026 folding | cytoplasm | - | - | -
KLMA_40026 Misfolding | KLMA 40026 folding -> KLMA 40026 misfolding | cytoplasm | - | - | -
KLMA_40026 Misfolding | KLMA 40026 misfolding -> KLMA 40026 subunit | cytoplasm | - | - | -
r_KLMA_40026_subunit_degradation | 456 ATP + 456 H2O + KLMA 40026 subunit -> 456 H+ + 456 ADP + 456 phosphate + 24 L-glycine + 20 L-serine + 17 L-glutamate + 15 L-glutamine + 21 L-aspartate + 32 L-alanine + 16 L-asparagine + 12 L-arginine + 19 L-threonine + 2 L-cysteine + 5 L-tryptophan + 7 L-methionine + 30 L-leucine + 26 L-valine + 24 L-isoleucine + 23 L-lysine + 20 L-proline + 13 L-histidine + 17 L-phenylalanine + 9 L-tyrosine | cytoplasm | - | - | -
KLMA_40044 folding into c | KLMA 40044 peptide -> KLMA 40044 folding | cytoplasm | - | - | -
KLMA_40044 Misfolding | KLMA 40044 folding -> KLMA 40044 misfolding | cytoplasm | - | - | -
KLMA_40044 Misfolding | KLMA 40044 misfolding -> KLMA 40044 subunit | cytoplasm | - | - | -
r_KLMA_40044_subunit_degradation | 431 ATP + 431 H2O + KLMA 40044 subunit -> 431 H+ + 431 ADP + 431 phosphate + 26 L-glycine + 17 L-serine + 20 L-glutamate + 16 L-glutamine + 29 L-aspartate + 14 L-alanine + 11 L-asparagine + 21 L-arginine + 20 L-threonine + 10 L-cysteine + 5 L-tryptophan + 8 L-methionine + 21 L-leucine + 29 L-valine + 18 L-isoleucine + 19 L-lysine + 12 L-proline + 16 L-histidine + 9 L-phenylalanine + 12 L-tyrosine | cytoplasm | - | - | -
KLMA_40046 folding into c | KLMA 40046 peptide -> KLMA 40046 folding | cytoplasm | - | - | -
KLMA_40046 Misfolding | KLMA 40046 folding -> KLMA 40046 misfolding | cytoplasm | - | - | -
KLMA_40046 Misfolding | KLMA 40046 misfolding -> KLMA 40046 subunit | cytoplasm | - | - | -
r_KLMA_40046_subunit_degradation | 618 ATP + 618 H2O + KLMA 40046 subunit -> 618 H+ + 618 ADP + 618 phosphate + 31 L-glycine + 47 L-serine + 29 L-glutamate + 16 L-glutamine + 28 L-aspartate + 35 L-alanine + 27 L-asparagine + 23 L-arginine + 22 L-threonine + 4 L-cysteine + 3 L-tryptophan + 15 L-methionine + 35 L-leucine + 32 L-valine + 32 L-isoleucine + 27 L-lysine + 29 L-proline + 15 L-histidine + 11 L-phenylalanine + 16 L-tyrosine | cytoplasm | - | - | -
KLMA_40053 folding into c | KLMA 40053 peptide -> KLMA 40053 folding | cytoplasm | - | - | -
KLMA_40053 Misfolding | KLMA 40053 folding -> KLMA 40053 misfolding | cytoplasm | - | - | -
KLMA_40053 Misfolding | KLMA 40053 misfolding -> KLMA 40053 subunit | cytoplasm | - | - | -
r_KLMA_40053_subunit_degradation | 751 ATP + 751 H2O + KLMA 40053 subunit -> 751 H+ + 751 ADP + 751 phosphate + 28 L-glycine + 48 L-serine + 30 L-glutamate + 25 L-glutamine + 35 L-aspartate + 26 L-alanine + 32 L-asparagine + 28 L-arginine + 33 L-threonine + 10 L-cysteine + 7 L-tryptophan + 11 L-methionine + 67 L-leucine + 34 L-valine + 51 L-isoleucine + 23 L-lysine + 28 L-proline + 11 L-histidine + 26 L-phenylalanine + 26 L-tyrosine | cytoplasm | - | - | -
KLMA_40055 folding into c | KLMA 40055 peptide -> KLMA 40055 folding | cytoplasm | - | - | -
KLMA_40055 Misfolding | KLMA 40055 folding -> KLMA 40055 misfolding | cytoplasm | - | - | -
KLMA_40055 Misfolding | KLMA 40055 misfolding -> KLMA 40055 subunit | cytoplasm | - | - | -
r_KLMA_40055_subunit_degradation | 439 ATP + 439 H2O + KLMA 40055 subunit -> 439 H+ + 439 ADP + 439 phosphate + 28 L-glycine + 27 L-serine + 17 L-glutamate + 10 L-glutamine + 19 L-aspartate + 23 L-alanine + 8 L-asparagine + 13 L-arginine + 14 L-threonine + 2 L-cysteine + 2 L-tryptophan + 7 L-methionine + 40 L-leucine + 34 L-valine + 22 L-isoleucine + 28 L-lysine + 16 L-proline + 9 L-histidine + 12 L-phenylalanine + 8 L-tyrosine | cytoplasm | - | - | -
KLMA_40070 signal peptide recognition | KLMA 40070 peptide -> KLMA 40070 translocate 1 | cytoplasm | - | - | -
KLMA_40070 signal peptide recognition | KLMA 40070 translocate 1 -> KLMA 40070 translocate 2 | cytoplasm | - | - | -
Biding of KLMA_40070-SRPC-SRC to the translocator SEC61C SRCPC and SRC dissociation | 2 H2O + 2 GTP + KLMA 40070 translocate 2 -> H+ + 2 phosphate + 2 GDP + KLMA 40070 translocate 3 | cytoplasm | - | - | -
Biding of KLMA_40070-SRPC-SRC to the translocator SEC61C alternative SRCPC and SRC dissociation | 2 H2O + 2 GTP + KLMA 40070 translocate 2 -> H+ + 2 phosphate + 2 GDP + KLMA 40070 translocate 3 | cytoplasm | - | - | -
KLMA_40081 folding into c | KLMA 40081 peptide -> KLMA 40081 folding | cytoplasm | - | - | -
KLMA_40081 Misfolding | KLMA 40081 folding -> KLMA 40081 misfolding | cytoplasm | - | - | -
KLMA_40081 Misfolding | KLMA 40081 misfolding -> KLMA 40081 subunit | cytoplasm | - | - | -
r_KLMA_40081_subunit_degradation | 767 ATP + 767 H2O + KLMA 40081 subunit -> 767 H+ + 767 ADP + 767 phosphate + 34 L-glycine + 41 L-serine + 35 L-glutamate + 20 L-glutamine + 38 L-aspartate + 63 L-alanine + 25 L-asparagine + 28 L-arginine + 26 L-threonine + 6 L-cysteine + 6 L-tryptophan + 8 L-methionine + 55 L-leucine + 46 L-valine + 33 L-isoleucine + 43 L-lysine + 31 L-proline + 12 L-histidine + 22 L-phenylalanine + 19 L-tyrosine | cytoplasm | - | - | -
KLMA_40084 signal peptide recognition | KLMA 40084 peptide -> KLMA 40084 translocate 1 | cytoplasm | - | - | -
KLMA_40084 signal peptide recognition | KLMA 40084 translocate 1 -> KLMA 40084 translocate 2 | cytoplasm | - | - | -
Biding of KLMA_40084-SRPC-SRC to the translocator SEC61C SRCPC and SRC dissociation | 2 H2O + 2 GTP + KLMA 40084 translocate 2 -> H+ + 2 phosphate + 2 GDP + KLMA 40084 translocate 3 | cytoplasm | - | - | -
Biding of KLMA_40084-SRPC-SRC to the translocator SEC61C alternative SRCPC and SRC dissociation | 2 H2O + 2 GTP + KLMA 40084 translocate 2 -> H+ + 2 phosphate + 2 GDP + KLMA 40084 translocate 3 | cytoplasm | - | - | -
KLMA_40087 signal peptide recognition | KLMA 40087 peptide -> KLMA 40087 translocate 1 | cytoplasm | - | - | -
KLMA_40087 signal peptide recognition | KLMA 40087 translocate 1 -> KLMA 40087 translocate 2 | cytoplasm | - | - | -
Biding of KLMA_40087-SRPC-SRC to the translocator SEC61C SRCPC and SRC dissociation | 2 H2O + 2 GTP + KLMA 40087 translocate 2 -> H+ + 2 phosphate + 2 GDP + KLMA 40087 translocate 3 | cytoplasm | - | - | -
Biding of KLMA_40087-SRPC-SRC to the translocator SEC61C alternative SRCPC and SRC dissociation | 2 H2O + 2 GTP + KLMA 40087 translocate 2 -> H+ + 2 phosphate + 2 GDP + KLMA 40087 translocate 3 | cytoplasm | - | - | -
KLMA_40090 folding into c | KLMA 40090 peptide -> KLMA 40090 folding | cytoplasm | - | - | -
KLMA_40090 Misfolding | KLMA 40090 folding -> KLMA 40090 misfolding | cytoplasm | - | - | -
KLMA_40090 Misfolding | KLMA 40090 misfolding -> KLMA 40090 subunit | cytoplasm | - | - | -
r_KLMA_40090_subunit_degradation | 296 ATP + 296 H2O + KLMA 40090 subunit -> 296 H+ + 296 ADP + 296 phosphate + 19 L-glycine + 16 L-serine + 11 L-glutamate + 11 L-glutamine + 11 L-aspartate + 19 L-alanine + 11 L-asparagine + 6 L-arginine + 10 L-threonine + 3 L-tryptophan + 8 L-methionine + 21 L-leucine + 15 L-valine + 11 L-isoleucine + 11 L-lysine + 15 L-proline + 9 L-histidine + 17 L-phenylalanine + 5 L-tyrosine | cytoplasm | - | - | -
KLMA_40096_Post_translation_PSTA_sec_RAC_complex | KLMA 40096 peptide -> KLMA 40096 translocate 1 | cytoplasm | - | - | -
KLMA_40096_Post_translation_PSTA_sec_Ssa1_Ydj1_Snl1_complex | ATP + H2O + KLMA 40096 translocate 1 -> H+ + ADP + phosphate + KLMA 40096 translocate 2 | cytoplasm | - | - | -
KLMA_40096_Post_translation_PSTA_sec_SEC61SEC63C_complex | KLMA 40096 translocate 2 -> KLMA 40096 translocate 3 | cytoplasm | - | - | -
KLMA_40102 folding into c | KLMA 40102 peptide -> KLMA 40102 folding | cytoplasm | - | - | -
KLMA_40102 Misfolding | KLMA 40102 folding -> KLMA 40102 misfolding | cytoplasm | - | - | -
KLMA_40102 Misfolding | KLMA 40102 misfolding -> KLMA 40102 subunit | cytoplasm | - | - | -
r_KLMA_40102_subunit_degradation | 452 ATP + 452 H2O + KLMA 40102 subunit -> 452 H+ + 452 ADP + 452 phosphate + 37 L-glycine + 22 L-serine + 20 L-glutamate + 10 L-glutamine + 20 L-aspartate + 35 L-alanine + 13 L-asparagine + 8 L-arginine + 16 L-threonine + 8 L-cysteine + 5 L-tryptophan + 7 L-methionine + 26 L-leucine + 33 L-valine + 24 L-isoleucine + 25 L-lysine + 13 L-proline + 6 L-histidine + 8 L-phenylalanine + 13 L-tyrosine | cytoplasm | - | - | -
KLMA_40103_Post_translation_PSTA_sec_RAC_complex | KLMA 40103 peptide -> KLMA 40103 translocate 1 | cytoplasm | - | - | -
KLMA_40103_Post_translation_PSTA_sec_Ssa1_Ydj1_Snl1_complex | ATP + H2O + KLMA 40103 translocate 1 -> H+ + ADP + phosphate + KLMA 40103 translocate 2 | cytoplasm | - | - | -
KLMA_40103_Post_translation_PSTA_sec_SEC61SEC63C_complex | KLMA 40103 translocate 2 -> KLMA 40103 translocate 3 | cytoplasm | - | - | -
KLMA_40105 folding into c | KLMA 40105 peptide -> KLMA 40105 folding | cytoplasm | - | - | -
KLMA_40105 Misfolding | KLMA 40105 folding -> KLMA 40105 misfolding | cytoplasm | - | - | -
KLMA_40105 Misfolding | KLMA 40105 misfolding -> KLMA 40105 subunit | cytoplasm | - | - | -
r_KLMA_40105_subunit_degradation | 635 ATP + 635 H2O + KLMA 40105 subunit -> 635 H+ + 635 ADP + 635 phosphate + 39 L-glycine + 46 L-serine + 17 L-glutamate + 29 L-glutamine + 40 L-aspartate + 27 L-alanine + 31 L-asparagine + 15 L-arginine + 22 L-threonine + 4 L-cysteine + 18 L-tryptophan + 9 L-methionine + 27 L-leucine + 39 L-valine + 22 L-isoleucine + 31 L-lysine + 17 L-proline + 10 L-histidine + 26 L-phenylalanine + 21 L-tyrosine | cytoplasm | - | - | -
KLMA_40107 folding into c | KLMA 40107 peptide -> KLMA 40107 folding | cytoplasm | - | - | -
KLMA_40107 Misfolding | KLMA 40107 folding -> KLMA 40107 misfolding | cytoplasm | - | - | -
KLMA_40107 Misfolding | KLMA 40107 misfolding -> KLMA 40107 subunit | cytoplasm | - | - | -
r_KLMA_40107_subunit_degradation | 483 ATP + 483 H2O + KLMA 40107 subunit -> 483 H+ + 483 ADP + 483 phosphate + 33 L-glycine + 22 L-serine + 21 L-glutamate + 15 L-glutamine + 31 L-aspartate + 26 L-alanine + 15 L-asparagine + 23 L-arginine + 18 L-threonine + 7 L-cysteine + 3 L-tryptophan + 8 L-methionine + 35 L-leucine + 21 L-valine + 30 L-isoleucine + 25 L-lysine + 15 L-proline + 6 L-histidine + 10 L-phenylalanine + 9 L-tyrosine | cytoplasm | - | - | -
KLMA_40111_Post_translation_PSTA_sec_RAC_complex | KLMA 40111 peptide -> KLMA 40111 translocate 1 | cytoplasm | - | - | -
KLMA_40111_Post_translation_PSTA_sec_Ssa1_Ydj1_Snl1_complex | ATP + H2O + KLMA 40111 translocate 1 -> H+ + ADP + phosphate + KLMA 40111 translocate 2 | cytoplasm | - | - | -
KLMA_40111_Post_translation_PSTA_sec_SEC61SEC63C_complex | KLMA 40111 translocate 2 -> KLMA 40111 translocate 3 | cytoplasm | - | - | -
KLMA_40115 folding into c | KLMA 40115 peptide -> KLMA 40115 folding | cytoplasm | - | - | -
KLMA_40115 Misfolding | KLMA 40115 folding -> KLMA 40115 misfolding | cytoplasm | - | - | -
KLMA_40115 Misfolding | KLMA 40115 misfolding -> KLMA 40115 subunit | cytoplasm | - | - | -
r_KLMA_40115_subunit_degradation | 419 ATP + 419 H2O + KLMA 40115 subunit -> 419 H+ + 419 ADP + 419 phosphate + 25 L-glycine + 14 L-serine + 24 L-glutamate + 10 L-glutamine + 24 L-aspartate + 14 L-alanine + 12 L-asparagine + 21 L-arginine + 23 L-threonine + 3 L-cysteine + 7 L-tryptophan + 11 L-methionine + 28 L-leucine + 18 L-valine + 14 L-isoleucine + 18 L-lysine + 20 L-proline + 12 L-histidine + 15 L-phenylalanine + 11 L-tyrosine | cytoplasm | - | - | -
KLMA_40122 folding into c | KLMA 40122 peptide -> KLMA 40122 folding | cytoplasm | - | - | -
KLMA_40122 Misfolding | KLMA 40122 folding -> KLMA 40122 misfolding | cytoplasm | - | - | -
KLMA_40122 Misfolding | KLMA 40122 misfolding -> KLMA 40122 subunit | cytoplasm | - | - | -
r_KLMA_40122_subunit_degradation | 845 ATP + 845 H2O + KLMA 40122 subunit -> 845 H+ + 845 ADP + 845 phosphate + 34 L-glycine + 30 L-serine + 60 L-glutamate + 24 L-glutamine + 39 L-aspartate + 39 L-alanine + 27 L-asparagine + 37 L-arginine + 36 L-threonine + 8 L-cysteine + 2 L-tryptophan + 25 L-methionine + 55 L-leucine + 37 L-valine + 37 L-isoleucine + 54 L-lysine + 36 L-proline + 17 L-histidine + 34 L-phenylalanine + 20 L-tyrosine | cytoplasm | - | - | -
KLMA_40123_Post_translation_PSTA_sec_RAC_complex | KLMA 40123 peptide -> KLMA 40123 translocate 1 | cytoplasm | - | - | -
KLMA_40123_Post_translation_PSTA_sec_Ssa1_Ydj1_Snl1_complex | ATP + H2O + KLMA 40123 translocate 1 -> H+ + ADP + phosphate + KLMA 40123 translocate 2 | cytoplasm | - | - | -
KLMA_40123_Post_translation_PSTA_sec_SEC61SEC63C_complex | KLMA 40123 translocate 2 -> KLMA 40123 translocate 3 | cytoplasm | - | - | -
KLMA_40124 folding into c | KLMA 40124 peptide -> KLMA 40124 folding | cytoplasm | - | - | -
KLMA_40124 Misfolding | KLMA 40124 folding -> KLMA 40124 misfolding | cytoplasm | - | - | -
KLMA_40124 Misfolding | KLMA 40124 misfolding -> KLMA 40124 subunit | cytoplasm | - | - | -
r_KLMA_40124_subunit_degradation | 458 ATP + 458 H2O + KLMA 40124 subunit -> 458 H+ + 458 ADP + 458 phosphate + 19 L-glycine + 24 L-serine + 27 L-glutamate + 17 L-glutamine + 20 L-aspartate + 16 L-alanine + 20 L-asparagine + 26 L-arginine + 28 L-threonine + 7 L-cysteine + 4 L-tryptophan + 10 L-methionine + 25 L-leucine + 20 L-valine + 18 L-isoleucine + 22 L-lysine + 14 L-proline + 11 L-histidine + 16 L-phenylalanine + 10 L-tyrosine | cytoplasm | - | - | -
KLMA_40125 folding into c | KLMA 40125 peptide -> KLMA 40125 folding | cytoplasm | - | - | -
KLMA_40125 Misfolding | KLMA 40125 folding -> KLMA 40125 misfolding | cytoplasm | - | - | -
KLMA_40125 Misfolding | KLMA 40125 misfolding -> KLMA 40125 subunit | cytoplasm | - | - | -
r_KLMA_40125_subunit_degradation | 322 ATP + 322 H2O + KLMA 40125 subunit -> 322 H+ + 322 ADP + 322 phosphate + 18 L-glycine + 15 L-serine + 17 L-glutamate + 9 L-glutamine + 15 L-aspartate + 28 L-alanine + 12 L-asparagine + 8 L-arginine + 13 L-threonine + L-cysteine + 3 L-tryptophan + 3 L-methionine + 17 L-leucine + 26 L-valine + 17 L-isoleucine + 21 L-lysine + 5 L-proline + 5 L-histidine + 11 L-phenylalanine + 5 L-tyrosine | cytoplasm | - | - | -
KLMA_40126 signal peptide recognition | KLMA 40126 peptide -> KLMA 40126 translocate 1 | cytoplasm | - | - | -
KLMA_40126 signal peptide recognition | KLMA 40126 translocate 1 -> KLMA 40126 translocate 2 | cytoplasm | - | - | -
Biding of KLMA_40126-SRPC-SRC to the translocator SEC61C SRCPC and SRC dissociation | 2 H2O + 2 GTP + KLMA 40126 translocate 2 -> H+ + 2 phosphate + 2 GDP + KLMA 40126 translocate 3 | cytoplasm | - | - | -
Biding of KLMA_40126-SRPC-SRC to the translocator SEC61C alternative SRCPC and SRC dissociation | 2 H2O + 2 GTP + KLMA 40126 translocate 2 -> H+ + 2 phosphate + 2 GDP + KLMA 40126 translocate 3 | cytoplasm | - | - | -
KLMA_40133 folding into c | KLMA 40133 peptide -> KLMA 40133 folding | cytoplasm | - | - | -
KLMA_40133 Misfolding | KLMA 40133 folding -> KLMA 40133 misfolding | cytoplasm | - | - | -
KLMA_40133 Misfolding | KLMA 40133 misfolding -> KLMA 40133 subunit | cytoplasm | - | - | -
r_KLMA_40133_subunit_degradation | 1012 ATP + 1012 H2O + KLMA 40133 subunit -> 1012 H+ + 1012 ADP + 1012 phosphate + 65 L-glycine + 75 L-serine + 35 L-glutamate + 29 L-glutamine + 63 L-aspartate + 72 L-alanine + 27 L-asparagine + 37 L-arginine + 43 L-threonine + 18 L-cysteine + 9 L-tryptophan + 23 L-methionine + 64 L-leucine + 51 L-valine + 40 L-isoleucine + 39 L-lysine + 29 L-proline + 17 L-histidine + 25 L-phenylalanine + 19 L-tyrosine | cytoplasm | - | - | -
KLMA_40147_Post_translation_PSTA_sec_RAC_complex | KLMA 40147 peptide -> KLMA 40147 translocate 1 | cytoplasm | - | - | -
KLMA_40147_Post_translation_PSTA_sec_Ssa1_Ydj1_Snl1_complex | ATP + H2O + KLMA 40147 translocate 1 -> H+ + ADP + phosphate + KLMA 40147 translocate 2 | cytoplasm | - | - | -
KLMA_40147_Post_translation_PSTA_sec_SEC61SEC63C_complex | KLMA 40147 translocate 2 -> KLMA 40147 translocate 3 | cytoplasm | - | - | -
KLMA_40148 folding into c | KLMA 40148 peptide -> KLMA 40148 folding | cytoplasm | - | - | -
KLMA_40148 Misfolding | KLMA 40148 folding -> KLMA 40148 misfolding | cytoplasm | - | - | -
KLMA_40148 Misfolding | KLMA 40148 misfolding -> KLMA 40148 subunit | cytoplasm | - | - | -
r_KLMA_40148_subunit_degradation | 526 ATP + 526 H2O + KLMA 40148 subunit -> 526 H+ + 526 ADP + 526 phosphate + 31 L-glycine + 26 L-serine + 36 L-glutamate + 18 L-glutamine + 18 L-aspartate + 33 L-alanine + 6 L-asparagine + 33 L-arginine + 13 L-threonine + 8 L-cysteine + 5 L-tryptophan + 13 L-methionine + 41 L-leucine + 27 L-valine + 26 L-isoleucine + 23 L-lysine + 16 L-proline + 10 L-histidine + 6 L-phenylalanine + 17 L-tyrosine | cytoplasm | - | - | -
KLMA_40152_Post_translation_PSTB_sec_Sgt2_Get4_Get5_complex | KLMA 40152 peptide -> KLMA 40152 translocate 1 | cytoplasm | - | - | -
KLMA_40152_Post_translation_PSTB_sec_Get3_complex | ATP + H2O + KLMA 40152 translocate 1 -> H+ + ADP + phosphate + KLMA 40152 translocate 2 | cytoplasm | - | - | -
KLMA_40153 folding into c | KLMA 40153 peptide -> KLMA 40153 folding | cytoplasm | - | - | -
KLMA_40153 Misfolding | KLMA 40153 folding -> KLMA 40153 misfolding | cytoplasm | - | - | -
KLMA_40153 Misfolding | KLMA 40153 misfolding -> KLMA 40153 subunit | cytoplasm | - | - | -
r_KLMA_40153_subunit_degradation | 655 ATP + 655 H2O + KLMA 40153 subunit -> 655 H+ + 655 ADP + 655 phosphate + 36 L-glycine + 39 L-serine + 34 L-glutamate + 18 L-glutamine + 25 L-aspartate + 25 L-alanine + 23 L-asparagine + 22 L-arginine + 23 L-threonine + 5 L-cysteine + 8 L-tryptophan + 3 L-methionine + 44 L-leucine + 41 L-valine + 25 L-isoleucine + 41 L-lysine + 37 L-proline + 11 L-histidine + 25 L-phenylalanine + 20 L-tyrosine | cytoplasm | - | - | -
KLMA_40161 folding into c | KLMA 40161 peptide -> KLMA 40161 folding | cytoplasm | - | - | -
KLMA_40161 Misfolding | KLMA 40161 folding -> KLMA 40161 misfolding | cytoplasm | - | - | -
KLMA_40161 Misfolding | KLMA 40161 misfolding -> KLMA 40161 subunit | cytoplasm | - | - | -
r_KLMA_40161_subunit_degradation | 2054 ATP + 2054 H2O + KLMA 40161 subunit -> 2054 H+ + 2054 ADP + 2054 phosphate + 110 L-glycine + 115 L-serine + 107 L-glutamate + 40 L-glutamine + 80 L-aspartate + 110 L-alanine + 77 L-asparagine + 60 L-arginine + 112 L-threonine + 18 L-cysteine + 17 L-tryptophan + 27 L-methionine + 145 L-leucine + 122 L-valine + 115 L-isoleucine + 113 L-lysine + 67 L-proline + 42 L-histidine + 60 L-phenylalanine + 44 L-tyrosine | cytoplasm | - | - | -
KLMA_40163 folding into c | KLMA 40163 peptide -> KLMA 40163 folding | cytoplasm | - | - | -
KLMA_40163 Misfolding | KLMA 40163 folding -> KLMA 40163 misfolding | cytoplasm | - | - | -
KLMA_40163 Misfolding | KLMA 40163 misfolding -> KLMA 40163 subunit | cytoplasm | - | - | -
r_KLMA_40163_subunit_degradation | 449 ATP + 449 H2O + KLMA 40163 subunit -> 449 H+ + 449 ADP + 449 phosphate + 22 L-glycine + 21 L-serine + 19 L-glutamate + 12 L-glutamine + 15 L-aspartate + 25 L-alanine + 14 L-asparagine + 11 L-arginine + 21 L-threonine + 2 L-cysteine + 5 L-tryptophan + 9 L-methionine + 32 L-leucine + 28 L-valine + 23 L-isoleucine + 29 L-lysine + 13 L-proline + 5 L-histidine + 16 L-phenylalanine + 25 L-tyrosine | cytoplasm | - | - | -
KLMA_40176 signal peptide recognition | KLMA 40176 peptide -> KLMA 40176 translocate 1 | cytoplasm | - | - | -
KLMA_40176 signal peptide recognition | KLMA 40176 translocate 1 -> KLMA 40176 translocate 2 | cytoplasm | - | - | -
Biding of KLMA_40176-SRPC-SRC to the translocator SEC61C SRCPC and SRC dissociation | 2 H2O + 2 GTP + KLMA 40176 translocate 2 -> H+ + 2 phosphate + 2 GDP + KLMA 40176 translocate 3 | cytoplasm | - | - | -
Biding of KLMA_40176-SRPC-SRC to the translocator SEC61C alternative SRCPC and SRC dissociation | 2 H2O + 2 GTP + KLMA 40176 translocate 2 -> H+ + 2 phosphate + 2 GDP + KLMA 40176 translocate 3 | cytoplasm | - | - | -
KLMA_40179 signal peptide recognition | KLMA 40179 peptide -> KLMA 40179 translocate 1 | cytoplasm | - | - | -
KLMA_40179 signal peptide recognition | KLMA 40179 translocate 1 -> KLMA 40179 translocate 2 | cytoplasm | - | - | -
Biding of KLMA_40179-SRPC-SRC to the translocator SEC61C SRCPC and SRC dissociation | 2 H2O + 2 GTP + KLMA 40179 translocate 2 -> H+ + 2 phosphate + 2 GDP + KLMA 40179 translocate 3 | cytoplasm | - | - | -
Biding of KLMA_40179-SRPC-SRC to the translocator SEC61C alternative SRCPC and SRC dissociation | 2 H2O + 2 GTP + KLMA 40179 translocate 2 -> H+ + 2 phosphate + 2 GDP + KLMA 40179 translocate 3 | cytoplasm | - | - | -
KLMA_40191 folding into c | KLMA 40191 peptide -> KLMA 40191 folding | cytoplasm | - | - | -
KLMA_40191 Misfolding | KLMA 40191 folding -> KLMA 40191 misfolding | cytoplasm | - | - | -
KLMA_40191 Misfolding | KLMA 40191 misfolding -> KLMA 40191 subunit | cytoplasm | - | - | -
r_KLMA_40191_subunit_degradation | 1045 ATP + 1045 H2O + KLMA 40191 subunit -> 1045 H+ + 1045 ADP + 1045 phosphate + 46 L-glycine + 50 L-serine + 72 L-glutamate + 18 L-glutamine + 47 L-aspartate + 44 L-alanine + 37 L-asparagine + 44 L-arginine + 44 L-threonine + 9 L-cysteine + 10 L-tryptophan + 13 L-methionine + 61 L-leucine + 59 L-valine + 43 L-isoleucine + 77 L-lysine + 47 L-proline + 16 L-histidine + 34 L-phenylalanine + 34 L-tyrosine | cytoplasm | - | - | -
KLMA_40194 folding into c | KLMA 40194 peptide -> KLMA 40194 folding | cytoplasm | - | - | -
KLMA_40194 Misfolding | KLMA 40194 folding -> KLMA 40194 misfolding | cytoplasm | - | - | -
KLMA_40194 Misfolding | KLMA 40194 misfolding -> KLMA 40194 subunit | cytoplasm | - | - | -
r_KLMA_40194_subunit_degradation | 765 ATP + 765 H2O + KLMA 40194 subunit -> 765 H+ + 765 ADP + 765 phosphate + 40 L-glycine + 53 L-serine + 28 L-glutamate + 12 L-glutamine + 49 L-aspartate + 38 L-alanine + 31 L-asparagine + 23 L-arginine + 31 L-threonine + 10 L-cysteine + 3 L-tryptophan + 11 L-methionine + 59 L-leucine + 45 L-valine + 33 L-isoleucine + 40 L-lysine + 34 L-proline + 12 L-histidine + 17 L-phenylalanine + 21 L-tyrosine | cytoplasm | - | - | -
KLMA_40198 folding into c | KLMA 40198 peptide -> KLMA 40198 folding | cytoplasm | - | - | -
KLMA_40198 Misfolding | KLMA 40198 folding -> KLMA 40198 misfolding | cytoplasm | - | - | -
KLMA_40198 Misfolding | KLMA 40198 misfolding -> KLMA 40198 subunit | cytoplasm | - | - | -
r_KLMA_40198_subunit_degradation | 613 ATP + 613 H2O + KLMA 40198 subunit -> 613 H+ + 613 ADP + 613 phosphate + 32 L-glycine + 33 L-serine + 30 L-glutamate + 18 L-glutamine + 29 L-aspartate + 43 L-alanine + 21 L-asparagine + 18 L-arginine + 16 L-threonine + 7 L-cysteine + 8 L-tryptophan + 6 L-methionine + 41 L-leucine + 29 L-valine + 25 L-isoleucine + 38 L-lysine + 27 L-proline + 8 L-histidine + 23 L-phenylalanine + 21 L-tyrosine | cytoplasm | - | - | -
KLMA_40217 signal peptide recognition | KLMA 40217 peptide -> KLMA 40217 translocate 1 | cytoplasm | - | - | -
KLMA_40217 signal peptide recognition | KLMA 40217 translocate 1 -> KLMA 40217 translocate 2 | cytoplasm | - | - | -
Biding of KLMA_40217-SRPC-SRC to the translocator SEC61C SRCPC and SRC dissociation | 2 H2O + 2 GTP + KLMA 40217 translocate 2 -> H+ + 2 phosphate + 2 GDP + KLMA 40217 translocate 3 | cytoplasm | - | - | -
Biding of KLMA_40217-SRPC-SRC to the translocator SEC61C alternative SRCPC and SRC dissociation | 2 H2O + 2 GTP + KLMA 40217 translocate 2 -> H+ + 2 phosphate + 2 GDP + KLMA 40217 translocate 3 | cytoplasm | - | - | -
KLMA_40218 folding into c | KLMA 40218 peptide -> KLMA 40218 folding | cytoplasm | - | - | -
KLMA_40218 Misfolding | KLMA 40218 folding -> KLMA 40218 misfolding | cytoplasm | - | - | -
KLMA_40218 Misfolding | KLMA 40218 misfolding -> KLMA 40218 subunit | cytoplasm | - | - | -
r_KLMA_40218_subunit_degradation | 427 ATP + 427 H2O + KLMA 40218 subunit -> 427 H+ + 427 ADP + 427 phosphate + 28 L-glycine + 22 L-serine + 15 L-glutamate + 5 L-glutamine + 24 L-aspartate + 33 L-alanine + 12 L-asparagine + 8 L-arginine + 23 L-threonine + 2 L-cysteine + 3 L-tryptophan + 6 L-methionine + 19 L-leucine + 38 L-valine + 23 L-isoleucine + 30 L-lysine + 11 L-proline + 7 L-histidine + 11 L-phenylalanine + 10 L-tyrosine | cytoplasm | - | - | -
KLMA_40220 folding into c | KLMA 40220 peptide -> KLMA 40220 folding | cytoplasm | - | - | -
KLMA_40220 Misfolding | KLMA 40220 folding -> KLMA 40220 misfolding | cytoplasm | - | - | -
KLMA_40220 Misfolding | KLMA 40220 misfolding -> KLMA 40220 subunit | cytoplasm | - | - | -
r_KLMA_40220_subunit_degradation | 452 ATP + 452 H2O + KLMA 40220 subunit -> 452 H+ + 452 ADP + 452 phosphate + 42 L-glycine + 22 L-serine + 19 L-glutamate + 9 L-glutamine + 20 L-aspartate + 31 L-alanine + 13 L-asparagine + 6 L-arginine + 15 L-threonine + 9 L-cysteine + 5 L-tryptophan + 7 L-methionine + 26 L-leucine + 35 L-valine + 21 L-isoleucine + 28 L-lysine + 12 L-proline + 8 L-histidine + 9 L-phenylalanine + 12 L-tyrosine | cytoplasm | - | - | -
KLMA_40225 folding into c | KLMA 40225 peptide -> KLMA 40225 folding | cytoplasm | - | - | -
KLMA_40225 Misfolding | KLMA 40225 folding -> KLMA 40225 misfolding | cytoplasm | - | - | -
KLMA_40225 Misfolding | KLMA 40225 misfolding -> KLMA 40225 subunit | cytoplasm | - | - | -
r_KLMA_40225_subunit_degradation | 323 ATP + 323 H2O + KLMA 40225 subunit -> 323 H+ + 323 ADP + 323 phosphate + 16 L-glycine + 13 L-serine + 18 L-glutamate + 3 L-glutamine + 20 L-aspartate + 10 L-alanine + 6 L-asparagine + 8 L-arginine + 14 L-threonine + 4 L-cysteine + 6 L-tryptophan + 9 L-methionine + 30 L-leucine + 21 L-valine + 15 L-isoleucine + 23 L-lysine + 16 L-proline + 4 L-histidine + 7 L-phenylalanine + 7 L-tyrosine | cytoplasm | - | - | -
KLMA_40231 folding into c | KLMA 40231 peptide -> KLMA 40231 folding | cytoplasm | - | - | -
KLMA_40231 Misfolding | KLMA 40231 folding -> KLMA 40231 misfolding | cytoplasm | - | - | -
KLMA_40231 Misfolding | KLMA 40231 misfolding -> KLMA 40231 subunit | cytoplasm | - | - | -
r_KLMA_40231_subunit_degradation | 2141 ATP + 2141 H2O + KLMA 40231 subunit -> 2141 H+ + 2141 ADP + 2141 phosphate + 78 L-glycine + 146 L-serine + 114 L-glutamate + 73 L-glutamine + 107 L-aspartate + 80 L-alanine + 114 L-asparagine + 93 L-arginine + 78 L-threonine + 13 L-cysteine + 27 L-tryptophan + 46 L-methionine + 132 L-leucine + 95 L-valine + 96 L-isoleucine + 113 L-lysine + 68 L-proline + 55 L-histidine + 62 L-phenylalanine + 58 L-tyrosine | cytoplasm | - | - | -
KLMA_40244_Post_translation_PSTA_sec_RAC_complex | KLMA 40244 peptide -> KLMA 40244 translocate 1 | cytoplasm | - | - | -
KLMA_40244_Post_translation_PSTA_sec_Ssa1_Ydj1_Snl1_complex | ATP + H2O + KLMA 40244 translocate 1 -> H+ + ADP + phosphate + KLMA 40244 translocate 2 | cytoplasm | - | - | -
KLMA_40244_Post_translation_PSTA_sec_SEC61SEC63C_complex | KLMA 40244 translocate 2 -> KLMA 40244 translocate 3 | cytoplasm | - | - | -
KLMA_40245_Post_translation_PSTA_sec_RAC_complex | KLMA 40245 peptide -> KLMA 40245 translocate 1 | cytoplasm | - | - | -
KLMA_40245_Post_translation_PSTA_sec_Ssa1_Ydj1_Snl1_complex | ATP + H2O + KLMA 40245 translocate 1 -> H+ + ADP + phosphate + KLMA 40245 translocate 2 | cytoplasm | - | - | -
KLMA_40245_Post_translation_PSTA_sec_SEC61SEC63C_complex | KLMA 40245 translocate 2 -> KLMA 40245 translocate 3 | cytoplasm | - | - | -
KLMA_40257 signal peptide recognition | KLMA 40257 peptide -> KLMA 40257 translocate 1 | cytoplasm | - | - | -
KLMA_40257 signal peptide recognition | KLMA 40257 translocate 1 -> KLMA 40257 translocate 2 | cytoplasm | - | - | -
Biding of KLMA_40257-SRPC-SRC to the translocator SEC61C SRCPC and SRC dissociation | 2 H2O + 2 GTP + KLMA 40257 translocate 2 -> H+ + 2 phosphate + 2 GDP + KLMA 40257 translocate 3 | cytoplasm | - | - | -
Biding of KLMA_40257-SRPC-SRC to the translocator SEC61C alternative SRCPC and SRC dissociation | 2 H2O + 2 GTP + KLMA 40257 translocate 2 -> H+ + 2 phosphate + 2 GDP + KLMA 40257 translocate 3 | cytoplasm | - | - | -
KLMA_40266_Post_translation_PSTA_sec_RAC_complex | KLMA 40266 peptide -> KLMA 40266 translocate 1 | cytoplasm | - | - | -
KLMA_40266_Post_translation_PSTA_sec_Ssa1_Ydj1_Snl1_complex | ATP + H2O + KLMA 40266 translocate 1 -> H+ + ADP + phosphate + KLMA 40266 translocate 2 | cytoplasm | - | - | -
KLMA_40266_Post_translation_PSTA_sec_SEC61SEC63C_complex | KLMA 40266 translocate 2 -> KLMA 40266 translocate 3 | cytoplasm | - | - | -
KLMA_40267 signal peptide recognition | KLMA 40267 peptide -> KLMA 40267 translocate 1 | cytoplasm | - | - | -
KLMA_40267 signal peptide recognition | KLMA 40267 translocate 1 -> KLMA 40267 translocate 2 | cytoplasm | - | - | -
Biding of KLMA_40267-SRPC-SRC to the translocator SEC61C SRCPC and SRC dissociation | 2 H2O + 2 GTP + KLMA 40267 translocate 2 -> H+ + 2 phosphate + 2 GDP + KLMA 40267 translocate 3 | cytoplasm | - | - | -
Biding of KLMA_40267-SRPC-SRC to the translocator SEC61C alternative SRCPC and SRC dissociation | 2 H2O + 2 GTP + KLMA 40267 translocate 2 -> H+ + 2 phosphate + 2 GDP + KLMA 40267 translocate 3 | cytoplasm | - | - | -
KLMA_40268 folding into c | KLMA 40268 peptide -> KLMA 40268 folding | cytoplasm | - | - | -
KLMA_40268 Misfolding | KLMA 40268 folding -> KLMA 40268 misfolding | cytoplasm | - | - | -
KLMA_40268 Misfolding | KLMA 40268 misfolding -> KLMA 40268 subunit | cytoplasm | - | - | -
r_KLMA_40268_subunit_degradation | 280 ATP + 280 H2O + KLMA 40268 subunit -> 280 H+ + 280 ADP + 280 phosphate + 10 L-glycine + 13 L-serine + 14 L-glutamate + 7 L-glutamine + 19 L-aspartate + 14 L-alanine + 11 L-asparagine + 6 L-arginine + 11 L-threonine + 3 L-cysteine + 5 L-tryptophan + 5 L-methionine + 20 L-leucine + 15 L-valine + 14 L-isoleucine + 17 L-lysine + 11 L-proline + 7 L-histidine + 8 L-phenylalanine + 7 L-tyrosine | cytoplasm | - | - | -
KLMA_40290 folding into c | KLMA 40290 peptide -> KLMA 40290 folding | cytoplasm | - | - | -
KLMA_40290 Misfolding | KLMA 40290 folding -> KLMA 40290 misfolding | cytoplasm | - | - | -
KLMA_40290 Misfolding | KLMA 40290 misfolding -> KLMA 40290 subunit | cytoplasm | - | - | -
r_KLMA_40290_subunit_degradation | 388 ATP + 388 H2O + KLMA 40290 subunit -> 388 H+ + 388 ADP + 388 phosphate + 17 L-glycine + 17 L-serine + 34 L-glutamate + 10 L-glutamine + 18 L-aspartate + 18 L-alanine + 6 L-asparagine + 14 L-arginine + 18 L-threonine + 6 L-cysteine + 4 L-tryptophan + 7 L-methionine + 33 L-leucine + 21 L-valine + 19 L-isoleucine + 18 L-lysine + 10 L-proline + 6 L-histidine + 11 L-phenylalanine + 13 L-tyrosine | cytoplasm | - | - | -
KLMA_40301 folding into c | KLMA 40301 peptide -> KLMA 40301 folding | cytoplasm | - | - | -
KLMA_40301 Misfolding | KLMA 40301 folding -> KLMA 40301 misfolding | cytoplasm | - | - | -
KLMA_40301 Misfolding | KLMA 40301 misfolding -> KLMA 40301 subunit | cytoplasm | - | - | -
r_KLMA_40301_subunit_degradation | 228 ATP + 228 H2O + KLMA 40301 subunit -> 228 H+ + 228 ADP + 228 phosphate + 13 L-glycine + 10 L-serine + 14 L-glutamate + 10 L-glutamine + 11 L-aspartate + 13 L-alanine + 8 L-asparagine + L-arginine + 12 L-threonine + 7 L-cysteine + 3 L-tryptophan + 2 L-methionine + 16 L-leucine + 13 L-valine + 11 L-isoleucine + 11 L-lysine + 4 L-proline + 5 L-histidine + 7 L-phenylalanine + 6 L-tyrosine | cytoplasm | - | - | -
KLMA_40309 signal peptide recognition | KLMA 40309 peptide -> KLMA 40309 translocate 1 | cytoplasm | - | - | -
KLMA_40309 signal peptide recognition | KLMA 40309 translocate 1 -> KLMA 40309 translocate 2 | cytoplasm | - | - | -
Biding of KLMA_40309-SRPC-SRC to the translocator SEC61C SRCPC and SRC dissociation | 2 H2O + 2 GTP + KLMA 40309 translocate 2 -> H+ + 2 phosphate + 2 GDP + KLMA 40309 translocate 3 | cytoplasm | - | - | -
Biding of KLMA_40309-SRPC-SRC to the translocator SEC61C alternative SRCPC and SRC dissociation | 2 H2O + 2 GTP + KLMA 40309 translocate 2 -> H+ + 2 phosphate + 2 GDP + KLMA 40309 translocate 3 | cytoplasm | - | - | -
KLMA_40310 folding into c | KLMA 40310 peptide -> KLMA 40310 folding | cytoplasm | - | - | -
KLMA_40310 Misfolding | KLMA 40310 folding -> KLMA 40310 misfolding | cytoplasm | - | - | -
KLMA_40310 Misfolding | KLMA 40310 misfolding -> KLMA 40310 subunit | cytoplasm | - | - | -
r_KLMA_40310_subunit_degradation | 436 ATP + 436 H2O + KLMA 40310 subunit -> 436 H+ + 436 ADP + 436 phosphate + 28 L-glycine + 22 L-serine + 29 L-glutamate + 12 L-glutamine + 19 L-aspartate + 19 L-alanine + 17 L-asparagine + 18 L-arginine + 14 L-threonine + 8 L-cysteine + 3 L-tryptophan + 7 L-methionine + 35 L-leucine + 23 L-valine + 19 L-isoleucine + 18 L-lysine + 13 L-proline + 5 L-histidine + 10 L-phenylalanine + 18 L-tyrosine | cytoplasm | - | - | -
KLMA_40337 signal peptide recognition | KLMA 40337 peptide -> KLMA 40337 translocate 1 | cytoplasm | - | - | -
KLMA_40337 signal peptide recognition | KLMA 40337 translocate 1 -> KLMA 40337 translocate 2 | cytoplasm | - | - | -
Biding of KLMA_40337-SRPC-SRC to the translocator SEC61C SRCPC and SRC dissociation | 2 H2O + 2 GTP + KLMA 40337 translocate 2 -> H+ + 2 phosphate + 2 GDP + KLMA 40337 translocate 3 | cytoplasm | - | - | -
Biding of KLMA_40337-SRPC-SRC to the translocator SEC61C alternative SRCPC and SRC dissociation | 2 H2O + 2 GTP + KLMA 40337 translocate 2 -> H+ + 2 phosphate + 2 GDP + KLMA 40337 translocate 3 | cytoplasm | - | - | -
KLMA_40338 folding into c | KLMA 40338 peptide -> KLMA 40338 folding | cytoplasm | - | - | -
KLMA_40338 Misfolding | KLMA 40338 folding -> KLMA 40338 misfolding | cytoplasm | - | - | -
KLMA_40338 Misfolding | KLMA 40338 misfolding -> KLMA 40338 subunit | cytoplasm | - | - | -
r_KLMA_40338_subunit_degradation | 386 ATP + 386 H2O + KLMA 40338 subunit -> 386 H+ + 386 ADP + 386 phosphate + 21 L-glycine + 25 L-serine + 20 L-glutamate + 8 L-glutamine + 19 L-aspartate + 22 L-alanine + 7 L-asparagine + 13 L-arginine + 16 L-threonine + 5 L-cysteine + L-tryptophan + 10 L-methionine + 27 L-leucine + 27 L-valine + 24 L-isoleucine + 24 L-lysine + 12 L-proline + 3 L-histidine + 8 L-phenylalanine + 6 L-tyrosine | cytoplasm | - | - | -
KLMA_40342 folding into c | KLMA 40342 peptide -> KLMA 40342 folding | cytoplasm | - | - | -
KLMA_40342 Misfolding | KLMA 40342 folding -> KLMA 40342 misfolding | cytoplasm | - | - | -
KLMA_40342 Misfolding | KLMA 40342 misfolding -> KLMA 40342 subunit | cytoplasm | - | - | -
r_KLMA_40342_subunit_degradation | 678 ATP + 678 H2O + KLMA 40342 subunit -> 678 H+ + 678 ADP + 678 phosphate + 27 L-glycine + 38 L-serine + 36 L-glutamate + 19 L-glutamine + 28 L-aspartate + 42 L-alanine + 27 L-asparagine + 15 L-arginine + 35 L-threonine + 7 L-cysteine + 2 L-tryptophan + 14 L-methionine + 49 L-leucine + 46 L-valine + 43 L-isoleucine + 37 L-lysine + 18 L-proline + 9 L-histidine + 16 L-phenylalanine + 15 L-tyrosine | cytoplasm | - | - | -
KLMA_40343 signal peptide recognition | KLMA 40343 peptide -> KLMA 40343 translocate 1 | cytoplasm | - | - | -
KLMA_40343 signal peptide recognition | KLMA 40343 translocate 1 -> KLMA 40343 translocate 2 | cytoplasm | - | - | -
Biding of KLMA_40343-SRPC-SRC to the translocator SEC61C SRCPC and SRC dissociation | 2 H2O + 2 GTP + KLMA 40343 translocate 2 -> H+ + 2 phosphate + 2 GDP + KLMA 40343 translocate 3 | cytoplasm | - | - | -
Biding of KLMA_40343-SRPC-SRC to the translocator SEC61C alternative SRCPC and SRC dissociation | 2 H2O + 2 GTP + KLMA 40343 translocate 2 -> H+ + 2 phosphate + 2 GDP + KLMA 40343 translocate 3 | cytoplasm | - | - | -